Glycine, serine, alanine, and threonine metabolism in Streptococcus pneumoniae 2070109
Subsystem of AGORA2 Streptococcus pneumoniae 2070109, a genome-scale metabolic model of Streptococcus pneumoniae 2070109, version 2.01. It holds 12 reactions and 10 genes.

reaction | equation | compartment | EC | gene rule | PMID
aspartate kinase, irreversible | L-aspartate + ATP → 4-Phospho-L-aspartate + ADP | cytosol | - | 914132.3.379.peg | -
aspartate-semialdehyde dehydrogenase | L-Aspartate 4-semialdehyde + NADP+ + phosphate ⇌ 4-Phospho-L-aspartate + H+ + NADPH | cytosol | 1.2.1.11 | 914132.3.1001_2.peg | -
Choline sulfate sulfohydrolase | Choline sulfate + H2O → Choline + H+ + sulfate | cytosol | 3.1.6.6 | AMCSP04_RS13215 | -
homoserine dehydrogenase (NADH) | L-homoserine + NAD+ ⇌ L-Aspartate 4-semialdehyde + H+ + NADH | cytosol | 1.1.1.3 | 914132.3.1142.peg | -
homoserine dehydrogenase (NADPH) | L-homoserine + NADP+ ⇌ L-Aspartate 4-semialdehyde + H+ + NADPH | cytosol | 1.1.1.3 | 914132.3.1142.peg | -
homoserine kinase | ATP + L-homoserine → ADP + H+ + O-phosphonato-L-homoserine(2-) | cytosol | 2.7.1.39 | 914132.3.1141_6.peg | -
Threonine Synthase | H2O + O-phosphonato-L-homoserine(2-) → phosphate + L-threonine | cytosol | 4.2.3.1 | 914132.3.1896.peg | -
L-Threonine Deaminase | L-threonine → 2-Oxobutanoate + Ammonium | cytosol | 4.3.1.19 | 914132.3.414_1.peg | -
3-Phospho-D-glycerateNAD+ 2-oxidoreductase | 3-Phospho-D-glycerate + NAD+ ⇌ 3-phosphonatooxypyruvate(3-) + H+ + NADH | cytosol | 1.1.1.95 | - | -
Phosphoserine Transaminase | 3-phosphonatooxypyruvate(3-) + L-glutamate → 2-Oxoglutarate + O-Phospho-L-serine | cytosol | 2.6.1.52 | - | -
Phosphoserine Phosphatase (L-Serine) | H2O + O-Phospho-L-serine → phosphate + L-serine | cytosol | 3.1.3.3 | 914132.3.1082_4.peg or 914132.3.1083_4.peg | -
Glycine Hydroxymethyltransferase, Reversible | L-serine + 5,6,7,8-Tetrahydrofolate ⇌ Glycine + H2O + 5,10-Methylenetetrahydrofolate | cytosol | 2.1.2.1 | 914132.3.1010.peg | -

Genes: 914132.3.1001_2.peg, 914132.3.379.peg, AMCSP04_RS13215, 914132.3.1010.peg, 914132.3.1142.peg, 914132.3.1141_6.peg, 914132.3.1082_4.peg, 914132.3.1083_4.peg, 914132.3.414_1.peg, 914132.3.1896.peg